# Cardiolipin Biosynthesis CL(8:0/17:0/17:0/19:0) (SMP0223994)

Organism: Homo sapiens
Category: Metabolite Pathway / Metabolic

## Summary
Cardiolipin (CL) is an important component of the inner mitochondrial membrane where it constitutes about 20% of the total lipid composition. It is essential for the optimal function of numerous enzymes that are involved in mitochondrial energy metabolism (Wikipedia). Cardiolipin biosynthesis occurs mainly in the mitochondria, but there also exists an alternative synthesis route for CDP-diacylglycerol that takes place in the endoplasmic reticulum. This second route may supplement this pathway. All membrane-localized enzymes are coloured dark green in the image. First, dihydroxyacetone phosphate (or glycerone phosphate) from glycolysis is used by the cytosolic enzyme glycerol-3-phosphate dehydrogenase [NAD(+)] to synthesize sn-glycerol 3-phosphate. Second, the mitochondrial outer membrane enzyme glycerol-3-phosphate acyltransferase esterifies an acyl-group to the sn-1 position of sn-glycerol 3-phosphate to form 1-acyl-sn-glycerol 3-phosphate (lysophosphatidic acid or LPA). Third, the enzyme 1-acyl-sn-glycerol-3-phosphate acyltransferase converts LPA into phosphatidic acid (PA or 1,2-diacyl-sn-glycerol 3-phosphate) by esterifying an acyl-group to the sn-2 position of the glycerol backbone. PA is then transferred to the inner mitochondrial membrane to continue cardiolipin synthesis. Fourth, magnesium-dependent phosphatidate cytidylyltransferase catalyzes the conversion of PA into CDP-diacylglycerol. Fifth, CDP-diacylglycerol--glycerol-3-phosphate 3-phosphatidyltransferase synthesizes phosphatidylglycerophosphate (PGP). Sixth, phosphatidylglycerophosphatase and protein-tyrosine phosphatase dephosphorylates PGP to form phosphatidylglycerol (PG). Last, cardiolipin synthase catalyzes the synthesis of cardiolipin by transferring a phosphatidyl group from a second CDP-diacylglycerol to PG. It requires a divalent metal cation cofactor.

## References
PMID 16678169, PMID 21173190, PMID 22409430, PMID 16460752, PMID 24549054, PMID 7772607, PMID 14702039, PMID 17974005